One subsystem of lane122s000542_bin.1.s (franciscozorrilla/soil_auxo), a genome-scale metabolic model of an organism or community that the file does not name: 3 reactions and 2 genes.
The model file names no subsystems; reactions are grouped by the subsystem or pathway that their identifiers have in BiGG, VMH, KEGG or MetaCyc, so a group may be only a fragment of its pathway.

- ATP + CoA + Propionate (n-C3:0) → AMP + Propanoyl-CoA + Diphosphate in the cytosol. Acetyl-CoA synthase (propionate) (EC 6.2.1.17), encoded by NODE_3_length_309738_cov_197_104995_187.
- ATP + Bicarbonate + Propanoyl-CoA → ADP + H+ + (S)-Methylmalonyl-CoA + Phosphate in the cytosol. Propionyl-CoA carboxylase (EC 6.4.1.3), encoded by NODE_8_length_161753_cov_174_913778_117.
- CoA + (S)-Methylmalonate semialdehyde + NAD+ → CO2 + NADH + Propanoyl-CoA in the cytosol. (S)-Methylmalonate semialdehyde:NAD+ oxidoreductase (CoA-propanoylating) (EC 1.2.1.27), no gene assigned.

Genes: NODE_3_length_309738_cov_197_104995_187, NODE_8_length_161753_cov_174_913778_117

Subsystem: Propanoate metabolism